GCA_003086385 (mjrimon/Sulfolobus-panGEM): FOLATE-SYN-GS1
Organism: an organism or community that the file does not name
5 reactions and 1 gene.
The model file names no subsystems; reactions are grouped by the subsystem or pathway that their identifiers have in BiGG, VMH, KEGG or MetaCyc, so a group may be only a fragment of its pathway.

- H2O + Glycerone-phosphate => Phosphate + Glycerone in the cytosol. Glycerone phosphate phosphohydrolase (alkaline optimum) (EC 3.1.3.1), encoded by gp_WP_011277706_1.
- H2O + Thiamine phosphate => Phosphate + Thiamin in the cytosol. thiamin monophosphate phosphohydrolase (EC 3.1.3.1), encoded by gp_WP_011277706_1.
- H2O + 4-Nitrophenyl phosphate => Phosphate + PNP in the cytosol. 4-Nitrophenyl phosphate phosphohydrolase (EC 3.1.3.1), encoded by gp_WP_011277706_1.
- 3 H2O + 7,8-Dihydroneopterin 3'-triphosphate => 2 H+ + 3 Phosphate + Dihydroneopterin in the cytosol. 2-Amino-4-hydroxy-6-(erythro-1,2,3-trihydroxypropyl) dihydropteridine triphosphate phosphohydrolase (alkaline optimum) (EC 3.1.3.1), encoded by gp_WP_011277706_1.
- H2O + ethylphosphate => Phosphate + Ethanol in the cytosol. alkaline phosphatase (EC 3.1.3.1), encoded by gp_WP_011277706_1.